Vitamin B6 metabolism in Burkholderia rhizoxinica (strain DSM 19002 / CIP 109453 / HKI 454)
Subsystem of Path2Models BMID000000141140, a genome-scale metabolic model of Burkholderia rhizoxinica (strain DSM 19002 / CIP 109453 / HKI 454). It holds 15 reactions and 11 genes.
The model assigns no subsystems; reactions are grouped by the KEGG pathway of their KEGG reaction, so a group may be only a fragment of its pathway. Arrows are two-way because the pipeline did not curate directions.

1. Pyridoxamine-5'-phosphate:oxygen oxidoreductase (deaminating) (MNXR4532_i), EC 1.4.3.5
   H2O + pyridoxamine 5'-phosphate(1-) + dioxygen ⇌ NH4(+) + pyridoxal 5'-phosphate + hydrogen peroxide  (intracellular)
   Genes: RBRH_01081 or MetaCyc_GJIB_887_MONOMER

2. Pyridoxamine:oxygen oxidoreductase (deaminating) (MNXR14875_i), EC 1.4.3.5
   H2O + dioxygen + pyridoxaminium(1+) ⇌ NH4(+) + hydrogen peroxide + pyridoxal  (intracellular)
   Genes: RBRH_01081

3. Pyridoxine:oxygen oxidoreductase (deaminating) (MNXR4540_i), EC 1.1.3.12, 1.4.3.5
   dioxygen + pyridoxine ⇌ hydrogen peroxide + pyridoxal  (intracellular)
   Genes: RBRH_01081

4. Pyridoxine:NADP+ 4-oxidoreductase (MNXR6914_i), EC 1.1.1.65
   H(+) + pyridoxal + NADPH ⇌ pyridoxine + NADP(+)  (intracellular)
   Genes: RBRH_01081

5. ATP:pyridoxine 5'-phosphotransferase (MNXR4539_i), EC 2.7.1.-, 2.7.1.35
   H(+) + pyridoxine 5'-phosphate(2-) + ADP ⇌ ATP + pyridoxine  (intracellular)

6. ATP:pyridoxal 5'-phosphotransferase (MNXR4538_i), EC 2.7.1.35
   H(+) + pyridoxal 5'-phosphate + ADP ⇌ ATP + pyridoxal  (intracellular)

7. Pyridoxine 5-phosphate:oxygen oxidoreductase (MNXR4138_i), EC 1.4.3.5
   dioxygen + pyridoxine 5'-phosphate(2-) ⇌ pyridoxal 5'-phosphate + hydrogen peroxide  (intracellular)
   Genes: RBRH_01081 or MetaCyc_GJIB_887_MONOMER

8. pyridoxine 5'-phosphate synthase (MNXR8716_i), EC 2.6.99.2
   H(+) + 2 H2O + pyridoxine 5'-phosphate(2-) + phosphate ⇌ 3-ammonio-2-oxopropyl phosphate(1-) + 1-deoxy-D-xylulose 5-phosphate(2-)  (intracellular)
   Genes: RBRH_02443 or MetaCyc_GJIB_812_MONOMER

9. R07406 (MNXR60406_i), EC 1.1.1.262
   2 H(+) + (2S)-2-amino-3-oxo-4-(phosphonatooxy)butanoate ⇌ 3-ammonio-2-oxopropyl phosphate(1-) + CO(2)  (intracellular)

10. ATP:pyridoxal 5'-phosphotransferase (MNXR4534_i), EC 2.7.1.35
   H(+) + pyridoxamine 5'-phosphate(1-) + ADP ⇌ ATP + pyridoxaminium(1+)  (intracellular)

11. O-Phospho-4-hydroxy-L-threonine phospho-lyase (adding water) (MNXR239_i), EC 4.2.3.1
   H2O + 4-(phosphonooxy)-L-threonine ⇌ 4-hydroxy-L-threonine + phosphate  (intracellular)
   Genes: RBRH_03673

12. NAD-dependent threonine 4-phosphate dehydrogenase (MNXR56517_i), EC 1.1.1.262
   2 H(+) + NADH(2-) + (2S)-2-amino-3-oxo-4-(phosphonatooxy)butanoate ⇌ 4-(phosphonooxy)-L-threonine + NAD(+)  (intracellular)
   Genes: RBRH_02052 or MetaCyc_GJIB_2570_MONOMER or MetaCyc_GJIB_2571_MONOMER

13. 4-phospho-D-erythronate:NAD+ 2-oxidoreductase (MNXR4160_i), EC 1.1.1.290
   H(+) + NADH(2-) + (R)-3-hydroxy-2-oxo-4-(phosphonatoooxy)butanoate ⇌ 4-O-phosphonato-D-erythronate(3-) + NAD(+)  (intracellular)
   Genes: MetaCyc_GJIB_2927_MONOMER

14. D-erythrose 4-phosphate:NAD+ oxidoreductase (MNXR1822_i), EC 1.2.1.72
   H2O + D-erythrose 4-phosphate(2-) + NAD(+) ⇌ 2 H(+) + NADH(2-) + 4-O-phosphonato-D-erythronate(3-)  (intracellular)

15. O-Phospho-4-hydroxy-L-threonine:2-oxoglutarate aminotransferase (MNXR32039_i), EC 2.6.1.52
   2-oxoglutarate + 4-(phosphonooxy)-L-threonine ⇌ (R)-3-hydroxy-2-oxo-4-(phosphonatoooxy)butanoate + L-glutamate  (intracellular)
   Genes: RBRH_01712 or MetaCyc_GJIB_716_MONOMER